Metabolic pathways - Aedes albopictus (Asian tiger mosquito) (part 2 of 10)
KEGG pathway aalb01100
Organism: Aedes albopictus (Asian tiger mosquito) (Eukaryotes > Animals > Insects > Diptera)
Genes are placed on KEGG's reference pathway by orthology. The organism may not use every step.

## Citrate cycle (TCA cycle, Krebs cycle) (module M00009, complete in this genome)
3. Isocitrate <=> 2-Oxoglutarate. Isocitrate + NADP+ <=> Oxalosuccinate + NADPH + H+ (R01899, EC 1.1.1.42). Catalysed by isocitrate dehydrogenase: 109407766, 109431241. Then: Oxalosuccinate <=> 2-Oxoglutarate + CO2 (R00268, EC 1.1.1.42). Catalysed by isocitrate dehydrogenase: 109407766, 109431241. Alternatively: Isocitrate + NADP+ <=> 2-Oxoglutarate + CO2 + NADPH + H+ (R00267, EC 1.1.1.42). Catalysed by isocitrate dehydrogenase: 109407766, 109431241. Alternatively: Isocitrate + NAD+ <=> 2-Oxoglutarate + CO2 + NADH + H+ (R00709, EC 1.1.1.41). Catalysed by isocitrate dehydrogenase (NAD+): Idh3b (109401397), 109401488, Idh3g (109410418), 109411640, Idh3a (109428133), 109432894, 115254071.
4. 2-Oxoglutarate + Enzyme N6-(lipoyl)lysine => [Dihydrolipoyllysine-residue succinyltransferase] S-succinyldihydrolipoyllysine. 2-Oxoglutarate + Thiamin diphosphate <=> 3-Carboxy-1-hydroxypropyl-ThPP + CO2 (R00621, EC 1.2.4.2). Catalysed by 2-oxoglutarate dehydrogenase E1 component: 109426592. Then: 3-Carboxy-1-hydroxypropyl-ThPP + Enzyme N6-(lipoyl)lysine <=> [Dihydrolipoyllysine-residue succinyltransferase] S-succinyldihydrolipoyllysine + Thiamin diphosphate (R03316, EC 1.2.4.2). Catalysed by 2-oxoglutarate dehydrogenase E1 component: 109426592. Alternatively: 2-Oxoglutarate + Enzyme N6-(lipoyl)lysine <=> [Dihydrolipoyllysine-residue succinyltransferase] S-succinyldihydrolipoyllysine + CO2 (R01700, EC 1.2.4.2). Catalysed by 2-oxoglutarate dehydrogenase E1 component: 109426592.
5. [Dihydrolipoyllysine-residue succinyltransferase] S-succinyldihydrolipoyllysine => Succinyl-CoA + Enzyme N6-(dihydrolipoyl)lysine. Succinyl-CoA + Enzyme N6-(dihydrolipoyl)lysine <=> CoA + [Dihydrolipoyllysine-residue succinyltransferase] S-succinyldihydrolipoyllysine (R02570, EC 2.3.1.61). Catalysed by 2-oxoglutarate dehydrogenase E2 component (dihydrolipoamide succinyltransferase): 109398975, 109425537.
6. Enzyme N6-(dihydrolipoyl)lysine <=> Enzyme N6-(lipoyl)lysine. Enzyme N6-(dihydrolipoyl)lysine + NAD+ <=> Enzyme N6-(lipoyl)lysine + NADH + H+ (R07618, EC 1.8.1.4). Catalysed by dihydrolipoyl dehydrogenase: 109426525.
7. Succinyl-CoA <=> Succinate. GTP + Succinate + CoA <=> GDP + Orthophosphate + Succinyl-CoA (R00432, EC 6.2.1.4). Catalysed by succinyl-CoA synthetase alpha subunit: 109414164, 115257202; succinyl-CoA synthetase beta subunit: 109397148, ScsbetaG (109400723), ScsbetaA (109413576), 115257007, 115259663. Alternatively: ITP + Succinate + CoA <=> IDP + Orthophosphate + Succinyl-CoA (R00727, EC 6.2.1.4). Catalysed by succinyl-CoA synthetase alpha subunit: 109414164, 115257202; succinyl-CoA synthetase beta subunit: 109397148, ScsbetaG, ScsbetaA, 115257007, 115259663.
8. Succinate <=> Fumarate. Quinone + Succinate <=> Hydroquinone + Fumarate (R02164, EC 1.3.5.1). Catalysed by succinate dehydrogenase (ubiquinone) flavoprotein subunit: 115253577; succinate dehydrogenase (ubiquinone) iron-sulfur subunit: SdhB (109423293); succinate dehydrogenase (ubiquinone) cytochrome b560 subunit: SdhC (109406496); succinate dehydrogenase (ubiquinone) membrane anchor subunit: SdhD (109401913), 109409358, 115258812.
9. Fumarate <=> (S)-Malate. (S)-Malate <=> Fumarate + H2O (R01082, EC 4.2.1.2). Catalysed by fumarate hydratase, class II: 109405631, 109426342, 115253554.
10. (S)-Malate <=> Oxaloacetate. (S)-Malate + NAD+ <=> Oxaloacetate + NADH + H+ (R00342, EC 1.1.1.37). Catalysed by malate dehydrogenase: Mdh1 (109411704); malate dehydrogenase: 109407222, Mdh2 (109426322).

## Pentose phosphate pathway (Pentose phosphate cycle) (module M00004, complete in this genome)
1. beta-D-Glucose 6-phosphate <=> D-Glucono-1,5-lactone 6-phosphate. beta-D-Glucose 6-phosphate + NADP+ <=> D-Glucono-1,5-lactone 6-phosphate + NADPH + H+ (R02736, EC 1.1.1.363, 1.1.1.49). Catalysed by glucose-6-phosphate 1-dehydrogenase: Zw (109399098), 115267825. Alternatively: beta-D-Glucose 6-phosphate + NAD+ <=> D-Glucono-1,5-lactone 6-phosphate + NADH + H+ (R10907, EC 1.1.1.363). Catalysed by glucose-6-phosphate 1-dehydrogenase: Zw, 115267825.
2. D-Glucono-1,5-lactone 6-phosphate <=> 6-Phospho-D-gluconate. D-Glucono-1,5-lactone 6-phosphate + H2O <=> 6-Phospho-D-gluconate (R02035, EC 3.1.1.31). Catalysed by 6-phosphogluconolactonase: 109426940, 109623344.
3. 6-Phospho-D-gluconate <=> D-Ribulose 5-phosphate. 6-Phospho-D-gluconate + NADP+ <=> D-Ribulose 5-phosphate + CO2 + NADPH + H+ (R01528, EC 1.1.1.44). Catalysed by 6-phosphogluconate dehydrogenase: Pgd (109416303). Alternatively: 6-Phospho-D-gluconate + NAD+ <=> D-Ribulose 5-phosphate + CO2 + NADH + H+ (R10221, EC 1.1.1.343). Catalysed by 6-phosphogluconate dehydrogenase: Pgd.
4. D-Ribulose 5-phosphate <=> D-Xylulose 5-phosphate (R01529, EC 5.1.3.1). Catalysed by ribulose-phosphate 3-epimerase: Rpe (109417788), 115265257.
5. From the product of step 3: D-Ribulose 5-phosphate <=> D-Ribose 5-phosphate. D-Ribose 5-phosphate <=> D-Ribulose 5-phosphate (R01056, EC 5.3.1.6). Catalysed by ribose 5-phosphate isomerase A: Rpi (109413070).
6. D-Ribose 5-phosphate + D-Xylulose 5-phosphate <=> Sedoheptulose 7-phosphate + D-Glyceraldehyde 3-phosphate. Sedoheptulose 7-phosphate + D-Glyceraldehyde 3-phosphate <=> D-Ribose 5-phosphate + D-Xylulose 5-phosphate (R01641, EC 2.2.1.1). Catalysed by transketolase: 109417152.
7. Sedoheptulose 7-phosphate + D-Glyceraldehyde 3-phosphate <=> D-Erythrose 4-phosphate + D-Fructose 6-phosphate (R08575, EC 2.2.1.2). Catalysed by transaldolase: Taldo (109410618), 109433537.
8. D-Erythrose 4-phosphate + D-Xylulose 5-phosphate <=> D-Fructose 6-phosphate + D-Glyceraldehyde 3-phosphate. D-Fructose 6-phosphate + D-Glyceraldehyde 3-phosphate <=> D-Erythrose 4-phosphate + D-Xylulose 5-phosphate (R01067, EC 2.2.1.1). Catalysed by transketolase: 109417152.
9. D-Fructose 6-phosphate <=> alpha-D-Glucose 6-phosphate. alpha-D-Glucose 6-phosphate <=> D-Fructose 6-phosphate (R13199, EC 5.3.1.9). Catalysed by glucose-6-phosphate isomerase: Pgi (109401160).
10. alpha-D-Glucose 6-phosphate <=> beta-D-Glucose 6-phosphate (R02739, EC 5.1.3.15, 5.3.1.9). Catalysed by glucose-6-phosphate 1-epimerase: 109405692, 109410247, 115267403; glucose-6-phosphate isomerase: Pgi.

## Glycolysis (Embden-Meyerhof pathway), glucose => pyruvate (module M00001, complete in this genome)
1. alpha-D-Glucose <=> alpha-D-Glucose 6-phosphate. ATP + alpha-D-Glucose <=> ADP + alpha-D-Glucose 6-phosphate (R01786, EC 2.7.1.1). Catalysed by hexokinase: Hex-A (109405279), 109418619. Alternatively: alpha-D-Glucose + ADP <=> alpha-D-Glucose 6-phosphate + AMP (R09085, EC 2.7.1.147). Catalysed by ADP-dependent glucokinase: 109403070, 115259994, 115270391.
2. alpha-D-Glucose 6-phosphate <=> D-Fructose 6-phosphate. Reaction R13199 (Pgi), as in step 9 of module M00004.
3. D-Fructose 6-phosphate <=> D-Fructose 1,6-bisphosphate. ATP + D-Fructose 6-phosphate <=> ADP + D-Fructose 1,6-bisphosphate (R00756, EC 2.7.1.11). Catalysed by 6-phosphofructokinase 1: 109423326.
4. D-Fructose 1,6-bisphosphate <=> Glycerone phosphate + D-Glyceraldehyde 3-phosphate (R01068, EC 4.1.2.13). Catalysed by fructose-bisphosphate aldolase, class I: 109399309, 109433355.
5. Glycerone phosphate <=> D-Glyceraldehyde 3-phosphate. D-Glyceraldehyde 3-phosphate <=> Glycerone phosphate (R01015, EC 5.3.1.1). Catalysed by triosephosphate isomerase (TIM): Tpi (109425340).
6. D-Glyceraldehyde 3-phosphate <=> 3-Phospho-D-glyceroyl phosphate. D-Glyceraldehyde 3-phosphate + Orthophosphate + NAD+ <=> 3-Phospho-D-glyceroyl phosphate + NADH + H+ (R01061, EC 1.2.1.12). Catalysed by glyceraldehyde 3-phosphate dehydrogenase (phosphorylating): 109413713.
7. 3-Phospho-D-glyceroyl phosphate <=> 3-Phospho-D-glycerate. ATP + 3-Phospho-D-glycerate <=> ADP + 3-Phospho-D-glyceroyl phosphate (R01512, EC 2.7.2.3). Catalysed by phosphoglycerate kinase: Pgk (109415040), 109621950.
8. 3-Phospho-D-glycerate <=> 2-Phospho-D-glycerate. 2-Phospho-D-glycerate <=> 3-Phospho-D-glycerate (R01518, EC 5.4.2.11). Catalysed by 2,3-bisphosphoglycerate-dependent phosphoglycerate mutase: 109400507, 109431948.
9. 2-Phospho-D-glycerate <=> Phosphoenolpyruvate. 2-Phospho-D-glycerate <=> Phosphoenolpyruvate + H2O (R00658, EC 4.2.1.11). Catalysed by enolase 1/2/3: Eno (109408124).
10. Phosphoenolpyruvate <=> Pyruvate. ATP + Pyruvate <=> ADP + Phosphoenolpyruvate (R00200, EC 2.7.1.40). Catalysed by pyruvate kinase: 109401780, 109423532.

## De novo purine biosynthesis, PRPP + glutamine => IMP (module M00048, complete in this genome)
1. 5-Phospho-alpha-D-ribose 1-diphosphate + L-Glutamine <=> 5-Phosphoribosylamine. 5-Phosphoribosylamine + Diphosphate + L-Glutamate <=> L-Glutamine + 5-Phospho-alpha-D-ribose 1-diphosphate + H2O (R01072, EC 2.4.2.14). Catalysed by amidophosphoribosyltransferase: 109422143, 109432623, 115269103.
2. 5-Phosphoribosylamine <=> 5'-Phosphoribosylglycinamide. ATP + 5-Phosphoribosylamine + Glycine <=> ADP + Orthophosphate + 5'-Phosphoribosylglycinamide (R04144, EC 6.3.4.13). Catalysed by phosphoribosylamine--glycine ligase / phosphoribosylglycinamide formyltransferase / phosphoribosylformylglycinamidine cyclo-ligase: 109407245, 109414311, Gart (115254028).
3. 5'-Phosphoribosylglycinamide <=> 5'-Phosphoribosyl-N-formylglycinamide. 10-Formyltetrahydrofolate + 5'-Phosphoribosylglycinamide <=> Tetrahydrofolate + 5'-Phosphoribosyl-N-formylglycinamide (R04325, EC 2.1.2.2). Catalysed by phosphoribosylamine--glycine ligase / phosphoribosylglycinamide formyltransferase / phosphoribosylformylglycinamidine cyclo-ligase: 109407245, 109414311, Gart.
4. 5'-Phosphoribosyl-N-formylglycinamide <=> 2-(Formamido)-N1-(5'-phosphoribosyl)acetamidine. ATP + 5'-Phosphoribosyl-N-formylglycinamide + L-Glutamine + H2O <=> ADP + Orthophosphate + 2-(Formamido)-N1-(5'-phosphoribosyl)acetamidine + L-Glutamate (R04463, EC 6.3.5.3). Catalysed by phosphoribosylformylglycinamidine synthase: Pfas (109415959), 109418751.
5. 2-(Formamido)-N1-(5'-phosphoribosyl)acetamidine <=> Aminoimidazole ribotide. ATP + 2-(Formamido)-N1-(5'-phosphoribosyl)acetamidine <=> ADP + Orthophosphate + Aminoimidazole ribotide (R04208, EC 6.3.3.1). Catalysed by phosphoribosylamine--glycine ligase / phosphoribosylglycinamide formyltransferase / phosphoribosylformylglycinamidine cyclo-ligase: 109407245, 109414311, Gart.
6. Aminoimidazole ribotide <=> 5-Carboxyamino-1-(5-phospho-D-ribosyl)imidazole. Reaction R07404. No gene is listed for this step.
7. 5-Carboxyamino-1-(5-phospho-D-ribosyl)imidazole <=> 1-(5-Phospho-D-ribosyl)-5-amino-4-imidazolecarboxylate. Reaction R07405. No gene is listed for this step.
- Alternative to steps 6-7: Aminoimidazole ribotide <=> 1-(5-Phospho-D-ribosyl)-5-amino-4-imidazolecarboxylate. 1-(5-Phospho-D-ribosyl)-5-amino-4-imidazolecarboxylate <=> Aminoimidazole ribotide + CO2 (R04209, EC 4.1.1.21). Catalysed by phosphoribosylaminoimidazole carboxylase / phosphoribosylaminoimidazole-succinocarboxamide synthase: Paics (109422142), 109432621.
8. 1-(5-Phospho-D-ribosyl)-5-amino-4-imidazolecarboxylate <=> 1-(5'-Phosphoribosyl)-5-amino-4-(N-succinocarboxamide)-imidazole. ATP + 1-(5-Phospho-D-ribosyl)-5-amino-4-imidazolecarboxylate + L-Aspartate <=> ADP + Orthophosphate + 1-(5'-Phosphoribosyl)-5-amino-4-(N-succinocarboxamide)-imidazole (R04591, EC 6.3.2.6). Catalysed by phosphoribosylaminoimidazole carboxylase / phosphoribosylaminoimidazole-succinocarboxamide synthase: Paics, 109432621.
9. 1-(5'-Phosphoribosyl)-5-amino-4-(N-succinocarboxamide)-imidazole <=> 1-(5'-Phosphoribosyl)-5-amino-4-imidazolecarboxamide. 1-(5'-Phosphoribosyl)-5-amino-4-(N-succinocarboxamide)-imidazole <=> Fumarate + 1-(5'-Phosphoribosyl)-5-amino-4-imidazolecarboxamide (R04559, EC 4.3.2.2). Catalysed by adenylosuccinate lyase: 109405199, Adsl (109412873).
10. 1-(5'-Phosphoribosyl)-5-amino-4-imidazolecarboxamide <=> 1-(5'-Phosphoribosyl)-5-formamido-4-imidazolecarboxamide. 10-Formyltetrahydrofolate + 1-(5'-Phosphoribosyl)-5-amino-4-imidazolecarboxamide <=> Tetrahydrofolate + 1-(5'-Phosphoribosyl)-5-formamido-4-imidazolecarboxamide (R04560, EC 2.1.2.3). Catalysed by phosphoribosylaminoimidazolecarboxamide formyltransferase / IMP cyclohydrolase: 109396999, 109412575.
11. 1-(5'-Phosphoribosyl)-5-formamido-4-imidazolecarboxamide <=> IMP. IMP + H2O <=> 1-(5'-Phosphoribosyl)-5-formamido-4-imidazolecarboxamide (R01127, EC 3.5.4.10). Catalysed by phosphoribosylaminoimidazolecarboxamide formyltransferase / IMP cyclohydrolase: 109396999, 109412575.

## Leucine degradation, leucine => acetoacetate + acetyl-CoA (module M00036, complete in this genome)
1. L-Leucine <=> 4-Methyl-2-oxopentanoate. L-Leucine + 2-Oxoglutarate <=> 4-Methyl-2-oxopentanoate + L-Glutamate (R01090, EC 2.6.1.42). Catalysed by branched-chain amino acid aminotransferase: Bcat (109410345).
2. 4-Methyl-2-oxopentanoate + Enzyme N6-(lipoyl)lysine => [Dihydrolipoyllysine-residue (2-methylpropanoyl)transferase] S-(3-methylbutanoyl)dihydrolipoyllysine. 4-Methyl-2-oxopentanoate + Thiamin diphosphate <=> 3-Methyl-1-hydroxybutyl-ThPP + CO2 (R07601, EC 1.2.4.4). Catalysed by 2-oxoisovalerate dehydrogenase E1 component subunit alpha: BckdhA (109419256); 2-oxoisovalerate dehydrogenase E1 component subunit beta: BckdhB (109418091). Then: 3-Methyl-1-hydroxybutyl-ThPP + Enzyme N6-(lipoyl)lysine <=> [Dihydrolipoyllysine-residue (2-methylpropanoyl)transferase] S-(3-methylbutanoyl)dihydrolipoyllysine + Thiamin diphosphate (R07602, EC 1.2.4.4). Catalysed by 2-oxoisovalerate dehydrogenase E1 component subunit alpha: BckdhA; 2-oxoisovalerate dehydrogenase E1 component subunit beta: BckdhB.
3. [Dihydrolipoyllysine-residue (2-methylpropanoyl)transferase] S-(3-methylbutanoyl)dihydrolipoyllysine <=> 3-Methylbutanoyl-CoA + Enzyme N6-(dihydrolipoyl)lysine. 3-Methylbutanoyl-CoA + Enzyme N6-(dihydrolipoyl)lysine <=> CoA + [Dihydrolipoyllysine-residue (2-methylpropanoyl)transferase] S-(3-methylbutanoyl)dihydrolipoyllysine (R04097, EC 2.3.1.168). Catalysed by 2-oxoisovalerate dehydrogenase E2 component (dihydrolipoyl transacylase): Dbct (109405352), 115256367.
4. Enzyme N6-(dihydrolipoyl)lysine <=> Enzyme N6-(lipoyl)lysine. Reaction R07618 (109426525), as in step 6 of module M00009.
5. From the product of step 3: 3-Methylbutanoyl-CoA <=> 3-Methylcrotonyl-CoA. 3-Methylbutanoyl-CoA + FAD <=> 3-Methylcrotonyl-CoA + FADH2 (R04095, EC 1.3.8.4, 1.3.8.7). Catalysed by acyl-CoA dehydrogenase: 109400603, Mcad, 115270110; isovaleryl-CoA dehydrogenase: 109401025, 109420869.
6. 3-Methylcrotonyl-CoA <=> 3-Methylglutaconyl-CoA. ATP + 3-Methylcrotonyl-CoA + HCO3- <=> ADP + Orthophosphate + 3-Methylglutaconyl-CoA (R04138, EC 6.4.1.4). Catalysed by 3-methylcrotonyl-CoA carboxylase alpha subunit: Mccc1 (109405612); 3-methylcrotonyl-CoA carboxylase beta subunit: Mccc2 (109421723), 115254444.
7. 3-Methylglutaconyl-CoA <=> (S)-3-Hydroxy-3-methylglutaryl-CoA. (S)-3-Hydroxy-3-methylglutaryl-CoA <=> 3-Methylglutaconyl-CoA + H2O (R02085, EC 4.2.1.18). Catalysed by methylglutaconyl-CoA hydratase: 109399132.
8. (S)-3-Hydroxy-3-methylglutaryl-CoA <=> Acetoacetate. (S)-3-Hydroxy-3-methylglutaryl-CoA <=> Acetyl-CoA + Acetoacetate (R01360, EC 4.1.3.4). Catalysed by hydroxymethylglutaryl-CoA lyase: 109417755, 109420015, 115255270.

## Gluconeogenesis, oxaloacetate => fructose-6P (module M00003, complete in this genome)
1. Oxaloacetate <=> Phosphoenolpyruvate. GTP + Oxaloacetate <=> GDP + Phosphoenolpyruvate + CO2 (R00431, EC 4.1.1.32). Catalysed by phosphoenolpyruvate carboxykinase (GTP): 109400858, 109400859, 109415498, 109415500, 115267668. Alternatively: ITP + Oxaloacetate <=> IDP + Phosphoenolpyruvate + CO2 (R00726, EC 4.1.1.32). Catalysed by phosphoenolpyruvate carboxykinase (GTP): 109400858, 109400859, 109415498, 109415500, 115267668.
2. Phosphoenolpyruvate <=> 2-Phospho-D-glycerate. Reaction R00658 (Eno), as in step 9 of module M00001.
3. 2-Phospho-D-glycerate <=> 3-Phospho-D-glycerate. Reaction R01518 (109400507, 109431948), as in step 8 of module M00001.
4. 3-Phospho-D-glycerate <=> 3-Phospho-D-glyceroyl phosphate. Reaction R01512 (Pgk, 109621950), as in step 7 of module M00001.
5. 3-Phospho-D-glyceroyl phosphate <=> D-Glyceraldehyde 3-phosphate. Reaction R01061 (109413713), as in step 6 of module M00001.
6. D-Glyceraldehyde 3-phosphate <=> Glycerone phosphate. Reaction R01015 (Tpi), as in step 5 of module M00001.
7. Glycerone phosphate + D-Glyceraldehyde 3-phosphate <=> D-Fructose 1,6-bisphosphate. Reaction R01068 (109399309, 109433355), as in step 4 of module M00001.
8. D-Fructose 1,6-bisphosphate <=> D-Fructose 6-phosphate. D-Fructose 1,6-bisphosphate + H2O <=> D-Fructose 6-phosphate + Orthophosphate (R00762, EC 3.1.3.11). Catalysed by fructose-1,6-bisphosphatase I: 109409258.

## Glucuronate pathway (uronate pathway) (module M00014, complete in this genome)
1. UDP-glucose <=> UDP-glucuronate. UDP-glucose + H2O + 2 NAD+ <=> UDP-glucuronate + 2 NADH + 2 H+ (R00286, EC 1.1.1.22). Catalysed by UDPglucose 6-dehydrogenase: 109403046, sgl (109404271), 115270342, 115270343.
2. UDP-glucuronate <=> beta-D-Glucuronoside. UDP-glucuronate + ROH <=> UDP + beta-D-Glucuronoside (R01383, EC 2.4.1.17). Catalysed by glucuronosyltransferase: 109397292, 109398287, 109398841, 109410283, 109410284, 109410290, 109417021, 109422421, 109423216, 109424170, 109426253, 109426255, 109426259, 109426260, 109426261, 109428084, 109429036, 109429037, 109429175, 109429550, 109429787, 109429923, 109430774, 109430808, 109622501, 115254532, 115254533, 115255070, 115255075, 115255433, 115266639, 115266666, 115267827, 115269590.
3. beta-D-Glucuronoside <=> D-Glucuronate. H2O + beta-D-Glucuronoside <=> D-Glucuronate + Alcohol (R01478, EC 3.2.1.31). Catalysed by beta-glucuronidase: 109401664.
4. D-Glucuronate <=> L-Gulonate. L-Gulonate + NADP+ <=> D-Glucuronate + NADPH + H+ (R01481, EC 1.1.1.2). Catalysed by alcohol dehydrogenase (NADP+): 109400071, 109621624.
5. L-Gulonate <=> 3-Dehydro-L-gulonate. L-Gulonate + NAD+ <=> 3-Dehydro-L-gulonate + NADH + H+ (R02640, EC 1.1.1.45). Catalysed by L-gulonate 3-dehydrogenase: Had1 (109399229).
6. 3-Dehydro-L-gulonate <=> L-Xylulose. 3-Dehydro-L-gulonate <=> L-Xylulose + CO2 (R01905, EC 4.1.1.34). Catalysed by dehydro-L-gulonate decarboxylase: 109398068, 109399440.
7. L-Xylulose <=> Xylitol. Xylitol + NADP+ <=> L-Xylulose + NADPH + H+ (R01904, EC 1.1.1.10). Catalysed by L-xylulose reductase: 109405876, 109407202.
8. Xylitol <=> D-Xylulose. Xylitol + NAD+ <=> D-Xylulose + NADH + H+ (R01896, EC 1.1.1.14). Catalysed by L-iditol 2-dehydrogenase: 109415971, 109415972, 109415973, 109415974, 115264009.
9. D-Xylulose <=> D-Xylulose 5-phosphate. ATP + D-Xylulose <=> ADP + D-Xylulose 5-phosphate (R01639, EC 2.7.1.17). Catalysed by xylulokinase: 109428505, 109430086.

## Adenine ribonucleotide degradation, AMP => Urate (module M00958, complete in this genome)
1. AMP <=> IMP. AMP + H2O <=> IMP + Ammonia (R00181, EC 3.5.4.6). Catalysed by AMP deaminase: 109402625.
2. IMP <=> Inosine. IMP + H2O <=> Inosine + Orthophosphate (R01126, EC 3.1.3.5). Catalysed by 5'-nucleotidase: Nt5b (109408929), 109423298; 5'-nucleotidase: 109410908, 109411150.
3. From the substrate of step 1: AMP <=> Adenosine. AMP + H2O <=> Adenosine + Orthophosphate (R00183, EC 3.1.3.5). Catalysed by 5'-nucleotidase: Nt5b, 109423298; 5'-nucleotidase: 109410908, 109411150.
4. Adenosine <=> Inosine. Adenosine + H2O <=> Inosine + Ammonia (R01560, EC 3.5.4.4). Catalysed by adenosine deaminase CECR1: Adgf-C (109416056), 109423014, 109425681.
5. Inosine <=> Hypoxanthine. Inosine + Orthophosphate <=> Hypoxanthine + alpha-D-Ribose 1-phosphate (R01863, EC 2.4.2.1). Catalysed by purine-nucleoside phosphorylase: 109623119.
6. Hypoxanthine <=> Xanthine. Hypoxanthine + NAD+ + H2O <=> Xanthine + NADH + H+ (R01768, EC 1.17.1.4). Catalysed by xanthine dehydrogenase/oxidase: ry (109398275), 109403004, 109403005, 109403053, 109403074, 109408659, 109408662, 109408663, 109408675, 109408692, 109408694, 109408695, 109413809, 109421851, 109421858, 109429794, 115268902. Alternatively: Hypoxanthine + Oxygen + H2O <=> Xanthine + Hydrogen peroxide (R01769, EC 1.17.3.2). Catalysed by xanthine dehydrogenase/oxidase: ry, 109403004, 109403005, 109403053, 109403074, 109408659, 109408662, 109408663, 109408675, 109408692, 109408694, 109408695, 109413809, 109421851, 109421858, 109429794, 115268902.
7. Xanthine <=> Urate. Xanthine + NAD+ + H2O <=> Urate + NADH + H+ (R02103, EC 1.17.1.4). Catalysed by xanthine dehydrogenase/oxidase: ry, 109403004, 109403005, 109403053, 109403074, 109408659, 109408662, 109408663, 109408675, 109408692, 109408694, 109408695, 109413809, 109421851, 109421858, 109429794, 115268902. Alternatively: Xanthine + H2O + Oxygen <=> Urate + Hydrogen peroxide (R02107, EC 1.17.3.2). Catalysed by xanthine dehydrogenase/oxidase: ry, 109403004, 109403005, 109403053, 109403074, 109408659, 109408662, 109408663, 109408675, 109408692, 109408694, 109408695, 109413809, 109421851, 109421858, 109429794, 115268902.

## Deoxyribonucleotide biosynthesis, ADP/GDP/CDP/UDP => dATP/dGTP/dCTP/dUTP (module M00053, complete in this genome)
1. ADP <=> dADP. dADP + Thioredoxin disulfide + H2O <=> Thioredoxin + ADP (R02017, EC 1.17.4.1). Catalysed by ribonucleoside-diphosphate reductase subunit M1: RnrL (109420799), 109621992; ribonucleoside-diphosphate reductase subunit M2: RnrS (109399514).
2. dADP <=> dATP. ATP + dADP <=> ADP + dATP (R01137, EC 2.7.4.6). Catalysed by nucleoside-diphosphate kinase: 109405148, 109407619, awd (109408005), nmdyn-D7 (109421591), nmdyn-D6 (115254030).
3. New starting compound: GDP <=> dGDP. dGDP + Thioredoxin disulfide + H2O <=> GDP + Thioredoxin (R02019, EC 1.17.4.1). Catalysed by ribonucleoside-diphosphate reductase subunit M1: RnrL, 109621992; ribonucleoside-diphosphate reductase subunit M2: RnrS.
4. dGDP <=> dGTP. ATP + dGDP <=> ADP + dGTP (R01857, EC 2.7.4.6). Catalysed by nucleoside-diphosphate kinase: 109405148, 109407619, awd, nmdyn-D7, nmdyn-D6.
5. New starting compound: CDP <=> dCDP. dCDP + Thioredoxin disulfide + H2O <=> Thioredoxin + CDP (R02024, EC 1.17.4.1). Catalysed by ribonucleoside-diphosphate reductase subunit M1: RnrL, 109621992; ribonucleoside-diphosphate reductase subunit M2: RnrS.
6. dCDP <=> dCTP. ATP + dCDP <=> ADP + dCTP (R02326, EC 2.7.4.6). Catalysed by nucleoside-diphosphate kinase: 109405148, 109407619, awd, nmdyn-D7, nmdyn-D6.
7. New starting compound: UDP <=> dUDP. dUDP + Thioredoxin disulfide + H2O <=> Thioredoxin + UDP (R02018, EC 1.17.4.1). Catalysed by ribonucleoside-diphosphate reductase subunit M1: RnrL, 109621992; ribonucleoside-diphosphate reductase subunit M2: RnrS.
8. dUDP <=> dUTP. ATP + dUDP <=> ADP + dUTP (R02331, EC 2.7.4.6). Catalysed by nucleoside-diphosphate kinase: 109405148, 109407619, awd, nmdyn-D7, nmdyn-D6.

## beta-Oxidation, peroxisome, VLCFA (module M00861, complete in this genome)
1. (6Z,9Z,12Z,15Z,18Z,21Z)-Tetracosahexaenoyl-CoA => (2E,6Z,9Z,12Z,15Z,18Z,21Z)-Tetracosaheptaenoyl-CoA. (6Z,9Z,12Z,15Z,18Z,21Z)-Tetracosahexaenoyl-CoA + Oxygen <=> (2E,6Z,9Z,12Z,15Z,18Z,21Z)-Tetracosaheptaenoyl-CoA + Hydrogen peroxide (R07934, EC 1.3.3.6). Catalysed by acyl-CoA oxidase: 109407753, 109414117, 109418937, 109420686, Acox3, ACOX1, 109431993.
2. (2E,6Z,9Z,12Z,15Z,18Z,21Z)-Tetracosaheptaenoyl-CoA => (3R,6Z,9Z,12Z,15Z,18Z,21Z)-3-Hydroxytetracosahexaenoyl-CoA. (3R,6Z,9Z,12Z,15Z,18Z,21Z)-3-Hydroxytetracosahexaenoyl-CoA <=> (2E,6Z,9Z,12Z,15Z,18Z,21Z)-Tetracosaheptaenoyl-CoA + H2O (R07935, EC 4.2.1.119). Catalysed by (3R)-3-hydroxyacyl-CoA dehydrogenase / 3a,7a,12a-trihydroxy-5b-cholest-24-enoyl-CoA hydratase / enoyl-CoA hydratase 2: 109428196.
3. (3R,6Z,9Z,12Z,15Z,18Z,21Z)-3-Hydroxytetracosahexaenoyl-CoA => (6Z,9Z,12Z,15Z,18Z,21Z)-3-Oxotetracosahexaenoyl-CoA. (3R,6Z,9Z,12Z,15Z,18Z,21Z)-3-Hydroxytetracosahexaenoyl-CoA + NAD+ <=> (6Z,9Z,12Z,15Z,18Z,21Z)-3-Oxotetracosahexaenoyl-CoA + NADH + H+ (R07936, EC 1.1.1.-). Catalysed by (3R)-3-hydroxyacyl-CoA dehydrogenase / 3a,7a,12a-trihydroxy-5b-cholest-24-enoyl-CoA hydratase / enoyl-CoA hydratase 2: 109428196.
4. (6Z,9Z,12Z,15Z,18Z,21Z)-3-Oxotetracosahexaenoyl-CoA => (4Z,7Z,10Z,13Z,16Z,19Z)-Docosahexaenoyl-CoA. (4Z,7Z,10Z,13Z,16Z,19Z)-Docosahexaenoyl-CoA + Acetyl-CoA <=> CoA + (6Z,9Z,12Z,15Z,18Z,21Z)-3-Oxotetracosahexaenoyl-CoA (R07937, EC 2.3.1.176). Catalysed by sterol carrier protein 2: 109429786, 115254088.
5. New starting compound: (6Z,9Z,12Z,15Z,18Z)-Tetracosapentaenoyl-CoA => (2E,6Z,9Z,12Z,15Z,18Z)-Tetracosahexaenoyl-CoA. (6Z,9Z,12Z,15Z,18Z)-Tetracosapentaenoyl-CoA + Oxygen <=> (2E,6Z,9Z,12Z,15Z,18Z)-Tetracosahexaenoyl-CoA + Hydrogen peroxide (R07950, EC 1.3.3.6). Catalysed by acyl-CoA oxidase: 109407753, 109414117, 109418937, 109420686, Acox3, ACOX1, 109431993.
6. (2E,6Z,9Z,12Z,15Z,18Z)-Tetracosahexaenoyl-CoA => (3R,6Z,9Z,12Z,15Z,18Z)-3-Hydroxytetracosapentaenoyl-CoA. (3R,6Z,9Z,12Z,15Z,18Z)-3-Hydroxytetracosapentaenoyl-CoA <=> (2E,6Z,9Z,12Z,15Z,18Z)-Tetracosahexaenoyl-CoA + H2O (R07951, EC 4.2.1.119). Catalysed by (3R)-3-hydroxyacyl-CoA dehydrogenase / 3a,7a,12a-trihydroxy-5b-cholest-24-enoyl-CoA hydratase / enoyl-CoA hydratase 2: 109428196.
7. (3R,6Z,9Z,12Z,15Z,18Z)-3-Hydroxytetracosapentaenoyl-CoA => (6Z,9Z,12Z,15Z,18Z)-3-Oxotetracosapentaenoyl-CoA. (3R,6Z,9Z,12Z,15Z,18Z)-3-Hydroxytetracosapentaenoyl-CoA + NAD+ <=> (6Z,9Z,12Z,15Z,18Z)-3-Oxotetracosapentaenoyl-CoA + NADH + H+ (R07952, EC 1.1.1.-). Catalysed by (3R)-3-hydroxyacyl-CoA dehydrogenase / 3a,7a,12a-trihydroxy-5b-cholest-24-enoyl-CoA hydratase / enoyl-CoA hydratase 2: 109428196.
8. (6Z,9Z,12Z,15Z,18Z)-3-Oxotetracosapentaenoyl-CoA => (4Z,7Z,10Z,13Z,16Z)-Docosapentaenoyl-CoA. (4Z,7Z,10Z,13Z,16Z)-Docosapentaenoyl-CoA + Acetyl-CoA <=> CoA + (6Z,9Z,12Z,15Z,18Z)-3-Oxotetracosapentaenoyl-CoA (R07953, EC 2.3.1.176). Catalysed by sterol carrier protein 2: 109429786, 115254088.

## Ubiquinone biosynthesis, eukaryotes, 4-hydroxybenzoate + polyprenyl-PP => ubiquinone (module M00128, complete in this genome)
1. 4-Hydroxybenzoate + all-trans-Polyprenyl diphosphate <=> 4-Hydroxy-3-polyprenylbenzoate. all-trans-Polyprenyl diphosphate + 4-Hydroxybenzoate <=> 4-Hydroxy-3-polyprenylbenzoate + Diphosphate (R05000, EC 2.5.1.39). Catalysed by 4-hydroxybenzoate polyprenyltransferase: 109411868, 109412716.
2. 4-Hydroxy-3-polyprenylbenzoate <=> 3,4-Dihydroxy-5-polyprenylbenzoate. 4-Hydroxy-3-polyprenylbenzoate + 2 Reduced [2Fe-2S] ferredoxin + Oxygen + 2 H+ <=> 3,4-Dihydroxy-5-polyprenylbenzoate + 2 Oxidized [2Fe-2S] ferredoxin + H2O (R08770, EC 1.14.15.45). Catalysed by 4-hydroxy-3-polyprenylbenzoate 5-hydroxylase / 2-methoxy-6-polyprenylphenol 4-hydroxylase: Coq6 (109431185).
3. 3,4-Dihydroxy-5-polyprenylbenzoate <=> 3-Methoxy-4-hydroxy-5-polyprenylbenzoate. 3,4-Dihydroxy-5-polyprenylbenzoate + S-Adenosyl-L-methionine <=> 3-Methoxy-4-hydroxy-5-polyprenylbenzoate + S-Adenosyl-L-homocysteine (R08771, EC 2.1.1.114). Catalysed by polyprenyldihydroxybenzoate methyltransferase / 3-demethylubiquinol 3-O-methyltransferase: Coq3 (109418670).
4. 3-Methoxy-4-hydroxy-5-polyprenylbenzoate <=> 2-Polyprenyl-6-methoxyphenol. 3-Methoxy-4-hydroxy-5-polyprenylbenzoate <=> 2-Polyprenyl-6-methoxyphenol + CO2 (R08772, EC 4.1.1.130). Catalysed by 4-hydroxy-3-methoxy-5-polyprenylbenzoate decarboxylase: 109430821, 115253907, Coq4 (115263203).
5. 2-Polyprenyl-6-methoxyphenol <=> 2-Methoxy-6-all-trans-polyprenyl-1,4-benzoquinol. 2-Polyprenyl-6-methoxyphenol + 2 Reduced [2Fe-2S] ferredoxin + Oxygen + 2 H+ <=> 2-Methoxy-6-all-trans-polyprenyl-1,4-benzoquinol + 2 Oxidized [2Fe-2S] ferredoxin + H2O (R13426, EC 1.14.15.46). Catalysed by 4-hydroxy-3-polyprenylbenzoate 5-hydroxylase / 2-methoxy-6-polyprenylphenol 4-hydroxylase: Coq6.
6. 2-Methoxy-6-all-trans-polyprenyl-1,4-benzoquinol <=> 5-Methoxy-2-methyl-3-(all-trans-polyprenyl)benzene-1,4-diol. S-Adenosyl-L-methionine + 2-Methoxy-6-all-trans-polyprenyl-1,4-benzoquinol <=> S-Adenosyl-L-homocysteine + 5-Methoxy-2-methyl-3-(all-trans-polyprenyl)benzene-1,4-diol (R09737, EC 2.1.1.201). Catalysed by 2-methoxy-6-polyprenyl-1,4-benzoquinol methylase: 109405317, Coq5 (115264539).
7. 5-Methoxy-2-methyl-3-(all-trans-polyprenyl)benzene-1,4-diol => 2-Polyprenyl-3-methyl-6-methoxy-1,4-benzoquinone. Reaction R13456. No gene is listed for this step.
8. 2-Polyprenyl-3-methyl-6-methoxy-1,4-benzoquinone <=> 2-Polyprenyl-3-methyl-5-hydroxy-6-methoxy-1,4-benzoquinone. 2-Polyprenyl-3-methyl-6-methoxy-1,4-benzoquinone + NADH + Oxygen <=> 2-Polyprenyl-3-methyl-5-hydroxy-6-methoxy-1,4-benzoquinone + NAD+ + H2O (R13408, EC 1.14.13.253). Catalysed by 3-demethoxyubiquinone 3-hydroxylase (NADH): Coq7 (109431071), 115255655.
9. 2-Polyprenyl-3-methyl-5-hydroxy-6-methoxy-1,4-benzoquinone <=> Ubiquinone. 2-Polyprenyl-3-methyl-5-hydroxy-6-methoxy-1,4-benzoquinone + S-Adenosyl-L-methionine <=> Ubiquinone + S-Adenosyl-L-homocysteine (R08781, EC 2.1.1.64). Catalysed by polyprenyldihydroxybenzoate methyltransferase / 3-demethylubiquinol 3-O-methyltransferase: Coq3.

## Malonate semialdehyde pathway, propanoyl-CoA => acetyl-CoA (module M00013, complete in this genome)
1. Propanoyl-CoA <=> Propenoyl-CoA. Electron-transferring flavoprotein + Propanoyl-CoA <=> Reduced electron-transferring flavoprotein + Propenoyl-CoA (R04432, EC 1.3.8.1). Catalysed by butyryl-CoA dehydrogenase: 109402844, 109402853, 109422646, 115271087. Alternatively: Propanoyl-CoA + Oxygen <=> Propenoyl-CoA + Hydrogen peroxide (R12356, EC 1.3.3.6). Catalysed by acyl-CoA oxidase: 109407753, 109414117, 109418937, 109420686, Acox3, ACOX1, 109431993.
2. Propenoyl-CoA <=> 3-Hydroxypropionyl-CoA. 3-Hydroxypropionyl-CoA <=> Propenoyl-CoA + H2O (R03045, EC 4.2.1.17). Catalysed by enoyl-CoA hydratase: Echs1, 109433172, 115257878; enoyl-CoA hydratase / long-chain 3-hydroxyacyl-CoA dehydrogenase: 109401379, Mtpalpha.
3. 3-Hydroxypropionyl-CoA <=> 3-Hydroxypropanoate. 3-Hydroxypropanoate + CoA <=> 3-Hydroxypropionyl-CoA + H2O (R03158, EC 3.1.2.4). Catalysed by 3-hydroxyisobutyryl-CoA hydrolase: 109400080, 115254377.
4. 3-Hydroxypropanoate <=> 3-Oxopropanoate. 3-Hydroxypropanoate + NAD+ <=> 3-Oxopropanoate + NADH + H+ (R01608, EC 1.1.1.59). Catalysed by 3-hydroxyisobutyrate/3-hydroxypropionate dehydrogenase: 109417854, 109426815.
5. 3-Oxopropanoate <=> Acetyl-CoA. 3-Oxopropanoate + CoA + NAD+ <=> Acetyl-CoA + CO2 + NADH + H+ (R00705, EC 1.2.1.18, 1.2.1.27). Catalysed by malonate-semialdehyde dehydrogenase (acetylating) / methylmalonate-semialdehyde dehydrogenase: 109411223, 115262194. Alternatively: 3-Oxopropanoate + CoA + NADP+ <=> Acetyl-CoA + CO2 + NADPH + H+ (R00706, EC 1.2.1.18). Catalysed by malonate-semialdehyde dehydrogenase (acetylating) / methylmalonate-semialdehyde dehydrogenase: 109411223, 115262194.

## C5 isoprenoid biosynthesis, mevalonate pathway (module M00095, complete in this genome)
1. Acetyl-CoA <=> Acetoacetyl-CoA. Reaction R00238 (109416406, Acat1, 109426727, Acat2, yip2, 109404368, Mtpbeta, 109622230), as in step 28 of module M00087.
2. Acetoacetyl-CoA + Acetyl-CoA <=> (S)-3-Hydroxy-3-methylglutaryl-CoA. (S)-3-Hydroxy-3-methylglutaryl-CoA + CoA <=> Acetyl-CoA + H2O + Acetoacetyl-CoA (R01978, EC 2.3.3.10). Catalysed by hydroxymethylglutaryl-CoA synthase: 109406056, 109409680.
3. (S)-3-Hydroxy-3-methylglutaryl-CoA <=> (R)-Mevalonate. (R)-Mevalonate + CoA + 2 NADP+ <=> (S)-3-Hydroxy-3-methylglutaryl-CoA + 2 NADPH + 2 H+ (R02082, EC 1.1.1.34). Catalysed by hydroxymethylglutaryl-CoA reductase (NADPH): Hmgcr (109430221), 115257652.
4. (R)-Mevalonate <=> (R)-5-Phosphomevalonate. ATP + (R)-Mevalonate <=> ADP + (R)-5-Phosphomevalonate (R02245, EC 2.7.1.36). Catalysed by mevalonate kinase: 109402504.
